Pathway: Methane metabolism - Sphingobium sp. AntQ-1
KEGG pathway spag00680
Organism: Sphingobium sp. AntQ-1 (Prokaryotes > Bacteria > Alphaproteobacteria > Sphingobium)
The steps and any description are KEGG's general ones. This genome's genes are matched to them by orthology.
Only part of this genome's gene assignments is listed here.
Class: Metabolism > Energy metabolism

## F420 biosynthesis, archaea (module M00378, partly present)
1) 5-Amino-6-(1-D-ribitylamino)uracil => 5-Amino-5-(4-hydroxybenzyl)-6-(D-ribitylimino)-5,6-dihydrouracil. 5-Amino-6-(1-D-ribitylamino)uracil + L-Tyrosine + S-Adenosyl-L-methionine <=> 5-Amino-5-(4-hydroxybenzyl)-6-(D-ribitylimino)-5,6-dihydrouracil + Iminoglycine + L-Methionine + 5'-Deoxyadenosine (R12161, EC 2.5.1.147). Catalysed by FO synthase: fbiC (sphantq_03828).
2) 5-Amino-5-(4-hydroxybenzyl)-6-(D-ribitylimino)-5,6-dihydrouracil => 7,8-Didemethyl-8-hydroxy-5-deazariboflavin. 5-Amino-5-(4-hydroxybenzyl)-6-(D-ribitylimino)-5,6-dihydrouracil + S-Adenosyl-L-methionine <=> 7,8-Didemethyl-8-hydroxy-5-deazariboflavin + Ammonia + L-Methionine + 5'-Deoxyadenosine (R12162, EC 4.3.1.32). Catalysed by FO synthase: fbiC.
3) New starting compound: (2S)-2-Phospholactate => (2S)-Lactyl-2-diphospho-5'-guanosine. (2S)-2-Phospholactate + GTP <=> (2S)-Lactyl-2-diphospho-5'-guanosine + Diphosphate (R09397, EC 2.7.7.68). Catalysed by 2-phospho-L-lactate/phosphoenolpyruvate guanylyltransferase: fbiD (sphantq_03797).
4) (2S)-Lactyl-2-diphospho-5'-guanosine + 7,8-Didemethyl-8-hydroxy-5-deazariboflavin => Coenzyme F420-0. 7,8-Didemethyl-8-hydroxy-5-deazariboflavin + (2S)-Lactyl-2-diphospho-5'-guanosine <=> Coenzyme F420-0 + GMP (R09398, EC 2.7.8.28). Catalysed by LPPG:FO 2-phospho-L-lactate transferase: fbiA (sphantq_03798).
5) Coenzyme F420-0 => Coenzyme F420-1. Coenzyme F420-0 + GTP + L-Glutamate <=> Coenzyme F420-1 + GDP + Orthophosphate (R09399, EC 6.3.2.31). Catalysed by coenzyme F420-0:L-glutamate ligase / coenzyme F420-1:gamma-L-glutamate ligase: fbiB (sphantq_03799).
6) Coenzyme F420-1 => Coenzyme F420. Coenzyme F420-1 + GTP + L-Glutamate <=> Coenzyme F420 + GDP + Orthophosphate (R09400, EC 6.3.2.34). Catalysed by coenzyme F420-0:L-glutamate ligase / coenzyme F420-1:gamma-L-glutamate ligase: fbiB.

## Serine biosynthesis, glycerate-3P => serine (module M00020, partly present)
1) 3-Phospho-D-glycerate => 3-Phosphonooxypyruvate. 3-Phospho-D-glycerate + NAD+ <=> 3-Phosphonooxypyruvate + NADH + H+ (R01513, EC 1.1.1.95). Catalysed by D-3-phosphoglycerate dehydrogenase / 2-oxoglutarate reductase: serA (sphantq_01461).
2) 3-Phosphonooxypyruvate => O-Phospho-L-serine. O-Phospho-L-serine + 2-Oxoglutarate <=> 3-Phosphonooxypyruvate + L-Glutamate (R04173, EC 2.6.1.52). Catalysed by phosphoserine aminotransferase: serC (sphantq_01462).
3) O-Phospho-L-serine => L-Serine. Reaction R00582.

## Further reactions
Glycine => L-Serine. 5,10-Methylenetetrahydrofolate + Glycine + H2O <=> Tetrahydrofolate + L-Serine (R00945, EC 2.1.2.1). Catalysed by glycine hydroxymethyltransferase: glyA2 (sphantq_00248).
2-Phospho-D-glycerate <=> Phosphoenolpyruvate. 2-Phospho-D-glycerate <=> Phosphoenolpyruvate + H2O (R00658, EC 4.2.1.11). Catalysed by enolase 1/2/3: eno (sphantq_00305).
Phosphoenolpyruvate => Oxaloacetate. Orthophosphate + Oxaloacetate <=> H2O + Phosphoenolpyruvate + CO2 (R00345, EC 4.1.1.31). Catalysed by phosphoenolpyruvate carboxylase: ppc (sphantq_02246).
Oxaloacetate => (S)-Malate. (S)-Malate + NAD+ <=> Oxaloacetate + NADH + H+ (R00342, EC 1.1.1.37). Catalysed by malate dehydrogenase: mdh (sphantq_02643).
Acetate <=> Acetyl phosphate. ATP + Acetate <=> ADP + Acetyl phosphate (R00315, EC 2.7.2.1). Catalysed by acetate kinase: ackA_1 (sphantq_00578), ackA_2 (sphantq_04207).
Acetyl phosphate <=> Acetyl-CoA. Acetyl-CoA + Orthophosphate <=> CoA + Acetyl phosphate (R00230, EC 2.3.1.8). Catalysed by phosphate acetyltransferase: sphantq_00577.
Acetate <=> Acetyl-CoA. ATP + Acetate + CoA <=> AMP + Diphosphate + Acetyl-CoA (R00235, EC 6.2.1.1). Catalysed by acetyl-CoA synthetase: acsA (sphantq_01645).
(2R)-3-Sulfolactate => 3-Sulfopyruvate. (2R)-3-Sulfolactate + NAD+ <=> 3-Sulfopyruvate + NADH + H+ (R07136, EC 1.1.1.37). Catalysed by malate dehydrogenase: mdh.
Glycerone phosphate <=> D-Fructose 1,6-bisphosphate. D-Fructose 1,6-bisphosphate <=> Glycerone phosphate + D-Glyceraldehyde 3-phosphate (R01068, EC 4.1.2.13). Catalysed by fructose-bisphosphate aldolase, class I: fda (sphantq_03430); fructose-bisphosphate aldolase, class I: fbaB (sphantq_00484).
D-Fructose 1,6-bisphosphate => D-Fructose 6-phosphate. D-Fructose 1,6-bisphosphate + H2O <=> D-Fructose 6-phosphate + Orthophosphate (R00762, EC 3.1.3.11). Catalysed by fructose-1,6-bisphosphatase I: fbp (sphantq_02591); fructose-1,6-bisphosphatase II / sedoheptulose-1,7-bisphosphatase: glpX (sphantq_02365).
D-Fructose 6-phosphate => D-Fructose 1,6-bisphosphate. ATP + D-Fructose 6-phosphate <=> ADP + D-Fructose 1,6-bisphosphate (R00756, EC 2.7.1.11). Catalysed by 6-phosphofructokinase 2: pfkB (sphantq_00481).
L-Serine => 5,10-Methylenetetrahydromethanopterin. L-Serine + 5,6,7,8-Tetrahydromethanopterin <=> 5,10-Methylenetetrahydromethanopterin + Glycine + H2O (R09099, EC 2.1.2.1). Catalysed by glycine hydroxymethyltransferase: glyA2.
2-Phospho-D-glycerate <=> 3-Phospho-D-glycerate (R01518, EC 5.4.2.11). Catalysed by 2,3-bisphosphoglycerate-dependent phosphoglycerate mutase: gpmA_3 (sphantq_03103); 2,3-bisphosphoglycerate-dependent phosphoglycerate mutase: gpmA_2 (sphantq_02470).
Phosphoenolpyruvate => Enolpyruvoyl-2-diphospho-5'-guanosine. Phosphoenolpyruvate + GTP <=> Enolpyruvoyl-2-diphospho-5'-guanosine + Diphosphate (R12646, EC 2.7.7.105). Catalysed by 2-phospho-L-lactate/phosphoenolpyruvate guanylyltransferase: fbiD.
Enolpyruvoyl-2-diphospho-5'-guanosine + 7,8-Didemethyl-8-hydroxy-5-deazariboflavin => Dehydro coenzyme F420-0. Enolpyruvoyl-2-diphospho-5'-guanosine + 7,8-Didemethyl-8-hydroxy-5-deazariboflavin <=> GMP + Dehydro coenzyme F420-0 (R12648, EC 2.7.8.28). Catalysed by LPPG:FO 2-phospho-L-lactate transferase: fbiA.
Formate => CO2. Formate + NAD+ <=> H+ + CO2 + NADH (R00519, EC 1.17.1.9). Catalysed by formate dehydrogenase iron-sulfur subunit: hndC (sphantq_01284); formate dehydrogenase subunit gamma: nuoE (sphantq_01285).
Pyruvate => Phosphoenolpyruvate. ATP + Pyruvate + H2O <=> AMP + Phosphoenolpyruvate + Orthophosphate (R00199, EC 2.7.9.2). Catalysed by pyruvate, water dikinase: ppsA (sphantq_00487).
Methylamine => Formaldehyde. Methylamine + H2O + 2 Amicyanin <=> Formaldehyde + Ammonia + 2 Reduced amicyanin + 2 H+ (R00606, EC 1.4.9.1). Catalysed by methylamine dehydrogenase light chain: mauA (sphantq_01415); methylamine dehydrogenase heavy chain: mauB (sphantq_01412).
S-(Hydroxymethyl)glutathione => S-Formylglutathione. S-(Hydroxymethyl)glutathione + NAD+ <=> S-Formylglutathione + NADH + H+ (R06983, EC 1.1.1.284). Catalysed by S-(hydroxymethyl)glutathione dehydrogenase / alcohol dehydrogenase: flhA_2 (sphantq_03991).
S-Formylglutathione => Formate. S-Formylglutathione + H2O <=> Formate + Glutathione (R00527, EC 3.1.2.12). Catalysed by S-formylglutathione hydrolase: fghA (sphantq_03992).
